heterolactic fermentation in an organism or community that the file does not name
Subsystem of GCA_025147325.1 (dienerlab/2026_strain_course), a genome-scale metabolic model of an organism or community that the file does not name. It holds 83 reactions and 17 genes.

1. ATP:D-glucose 6-phosphotransferase (rxn00216_c0), EC 2.7.1.1, 2.7.1.2
   D-Glucose + ATP -> H+ + ADP + D-glucose-6-phosphate  (cytosol)
   Genes: CP102262_1_1061

2. D-glucose-6-phosphate aldose-ketose-isomerase (rxn00558_c0), EC 5.3.1.9
   D-glucose-6-phosphate <-> D-fructose-6-phosphate  (cytosol)
   Genes: CP102262_1_3397 or CP102262_1_633 or CP102262_1_65

3. beta-D-Glucose 6-phosphate ketol-isomerase (rxn02380_c0), EC 5.3.1.9
   beta-D-Glucose 6-phosphate <-> D-fructose-6-phosphate  (cytosol)
   Genes: CP102262_1_3397 or CP102262_1_633 or CP102262_1_65

4. D-glucose-6-phosphate:NADP+ 1-oxidoreductase (rxn00604_c0), EC 1.1.1.49
   NADP + D-glucose-6-phosphate <-> H+ + NADPH + 6-phospho-D-glucono-1-5-lactone  (cytosol)
   Genes: CP102262_1_1831

5. beta-D-Glucose-6-phosphate:NADP+ 1-oxoreductase (rxn01975_c0), EC 1.1.1.49
   NADP + beta-D-Glucose 6-phosphate <-> H+ + NADPH + 6-phospho-D-glucono-1-5-lactone  (cytosol)
   Genes: CP102262_1_1831

6. D-glucose-6-phosphate:NADP+ 1-oxidoreductase (rxn15072_c0), EC 1.1.1.49
   NADP + 6-O-phosphonato-alpha-D-glucopyranose <-> H+ + NADPH + 6-phospho-D-glucono-1-5-lactone  (cytosol)
   Genes: CP102262_1_1831

7. alpha-D-Glucose 6-phosphate ketol-isomerase (rxn01977_c0), EC 5.3.1.9
   D-glucose-6-phosphate <-> beta-D-Glucose 6-phosphate  (cytosol)
   Genes: CP102262_1_3397 or CP102262_1_633 or CP102262_1_65

8. 2-phospho-D-glycerate hydro-lyase (phosphoenolpyruvate-forming) (rxn00459_c0), EC 4.2.1.11
   2-Phospho-D-glycerate <-> H2O + Phosphoenolpyruvate  (cytosol)
   Genes: CP102262_1_2880

9. ATP:pyruvate 2-O-phosphotransferase (rxn00148_c0), EC 2.7.1.40
   H+ + ADP + Phosphoenolpyruvate -> Pyruvate + ATP  (cytosol)
   Genes: CP102262_1_565

10. (R)-Lactate:NAD+ oxidoreductase (rxn00500_c0), EC 1.1.1.28
   NAD + D-Lactate <-> Pyruvate + H+ + NADH  (cytosol)
   Genes: CP102262_1_1901

11. GTP:pyruvate 2-O-phosphotransferase (rxn00304_c0), EC 2.7.1.40
   H+ + Phosphoenolpyruvate + GDP -> Pyruvate + GTP  (cytosol)
   Genes: CP102262_1_565

12. CTP:pyruvate 2-O-phosphotransferase (rxn00411_c0), EC 2.7.1.40
   H+ + Phosphoenolpyruvate + CDP -> Pyruvate + CTP  (cytosol)
   Genes: CP102262_1_565

13. UTP:pyruvate 2-O-phosphotransferase (rxn00460_c0), EC 2.7.1.40
   H+ + UDP + Phosphoenolpyruvate -> Pyruvate + UTP  (cytosol)
   Genes: CP102262_1_565

14. ITP:pyruvate 2-O-phosphotransferase (rxn00517_c0), EC 2.7.1.40
   H+ + Phosphoenolpyruvate + IDP -> Pyruvate + ITP  (cytosol)
   Genes: CP102262_1_565

15. ITP:D-glucose 6-phosphotransferase (rxn00518_c0), EC 2.7.1.1, 2.7.1.2
   D-Glucose + ITP -> H+ + D-glucose-6-phosphate + IDP  (cytosol)
   Genes: CP102262_1_1061

16. ITP:D-fructose 6-phosphotransferase (rxn00635_c0), EC 2.7.1.1, 2.7.1.2
   D-Fructose + ITP -> H+ + IDP + D-fructose-6-phosphate  (cytosol)
   Genes: CP102262_1_1061

17. ITP:D-mannose 6-phosphotransferase (rxn00976_c0), EC 2.7.1.1, 2.7.1.2
   ITP + D-Mannose -> H+ + IDP + D-mannose-6-phosphate  (cytosol)
   Genes: CP102262_1_1061

18. ITP:D-glucosamine 6-phosphotransferase (rxn01442_c0), EC 2.7.1.1, 2.7.1.2
   ITP + GLUM -> H+ + IDP + D-Glucosamine phosphate  (cytosol)
   Genes: CP102262_1_1061

19. ITP:D-hexose 6-phosphotransferase (rxn02043_c0), EC 2.7.1.1, 2.7.1.2
   ITP + D-Hexose -> IDP + D-Hexose 6-phosphate  (cytosol)
   Genes: CP102262_1_1061

20. ITP:D-hexose 6-phosphotransferase (rxn02059_c0), EC 2.7.1.1, 2.7.1.2
   ITP + Sorbitol -> H+ + IDP + Sorbitol 6-phosphate  (cytosol)
   Genes: CP102262_1_1061

21. ITP:D-glucose 6-phosphotransferase (rxn15058_c0), EC 2.7.1.1, 2.7.1.2
   ITP + ALPHA-D-GLUCOSE -> H+ + IDP + 6-O-phosphonato-alpha-D-glucopyranose  (cytosol)
   Genes: CP102262_1_1061

22. alpha-D-Glucose 6-phosphate ketol-isomerase (rxn15364_c0), EC 5.3.1.9
   6-O-phosphonato-alpha-D-glucopyranose <-> 6-O-phosphonato-beta-D-fructofuranose  (cytosol)
   Genes: CP102262_1_3397 or CP102262_1_633 or CP102262_1_65

23. ITP:D-glucose 6-phosphotransferase (rxn15059_c0), EC 2.7.1.1, 2.7.1.2
   beta-D-Glucose + ITP -> H+ + IDP + beta-D-Glucose 6-phosphate  (cytosol)
   Genes: CP102262_1_1061

24. ITP:D-fructose 6-phosphotransferase (rxn15084_c0), EC 2.7.1.1, 2.7.1.2
   D-Fructose + ITP -> H+ + IDP + 6-O-phosphonato-beta-D-fructofuranose  (cytosol)
   Genes: CP102262_1_1061

25. ITP:D-mannose 6-phosphotransferase (rxn15175_c0), EC 2.7.1.1, 2.7.1.2
   ITP + ALPHA-D-MANNOSE -> H+ + IDP + D-mannose-6-phosphate  (cytosol)
   Genes: CP102262_1_1061

26. ITP:D-mannose 6-phosphotransferase (rxn15176_c0), EC 2.7.1.1, 2.7.1.2
   ITP + beta-D-Mannose -> H+ + IDP + D-mannose-6-phosphate  (cytosol)
   Genes: CP102262_1_1061

27. ITP:D-glucosamine 6-phosphotransferase (rxn15287_c0), EC 2.7.1.1, 2.7.1.2
   ITP + beta-D-Glucosamine -> H+ + IDP + D-Glucosamine phosphate  (cytosol)
   Genes: CP102262_1_1061

28. dATP:pyruvate 2-O-phosphotransferase (rxn00840_c0), EC 2.7.1.40
   H+ + Phosphoenolpyruvate + dADP -> Pyruvate + dATP  (cytosol)
   Genes: CP102262_1_565

29. dATP:D-glucose 6-phosphotransferase (rxn00841_c0), EC 2.7.1.1, 2.7.1.2
   D-Glucose + dATP -> H+ + D-glucose-6-phosphate + dADP  (cytosol)
   Genes: CP102262_1_1061

30. dATP:D-fructose 6-phosphotransferase (rxn00842_c0), EC 2.7.1.1, 2.7.1.2
   D-Fructose + dATP -> H+ + D-fructose-6-phosphate + dADP  (cytosol)
   Genes: CP102262_1_1061

31. dATP:D-mannose 6-phosphotransferase (rxn00978_c0), EC 2.7.1.1, 2.7.1.2
   dATP + D-Mannose -> H+ + dADP + D-mannose-6-phosphate  (cytosol)
   Genes: CP102262_1_1061

32. dATP:D-glucosamine 6-phosphotransferase (rxn01443_c0), EC 2.7.1.1, 2.7.1.2
   dATP + GLUM -> H+ + D-Glucosamine phosphate + dADP  (cytosol)
   Genes: CP102262_1_1061

33. dATP:D-hexose 6-phosphotransferase (rxn02044_c0), EC 2.7.1.1, 2.7.1.2
   dATP + D-Hexose -> dADP + D-Hexose 6-phosphate  (cytosol)
   Genes: CP102262_1_1061

34. dATP:D-hexose 6-phosphotransferase (rxn02060_c0), EC 2.7.1.1, 2.7.1.2
   dATP + Sorbitol -> H+ + dADP + Sorbitol 6-phosphate  (cytosol)
   Genes: CP102262_1_1061

35. dATP:D-glucose 6-phosphotransferase (rxn15148_c0), EC 2.7.1.1, 2.7.1.2
   dATP + ALPHA-D-GLUCOSE -> H+ + dADP + 6-O-phosphonato-alpha-D-glucopyranose  (cytosol)
   Genes: CP102262_1_1061

36. dATP:D-glucose 6-phosphotransferase (rxn15149_c0), EC 2.7.1.1, 2.7.1.2
   beta-D-Glucose + dATP -> H+ + dADP + beta-D-Glucose 6-phosphate  (cytosol)
   Genes: CP102262_1_1061

37. dATP:D-fructose 6-phosphotransferase (rxn15150_c0), EC 2.7.1.1, 2.7.1.2
   D-Fructose + dATP -> H+ + dADP + 6-O-phosphonato-beta-D-fructofuranose  (cytosol)
   Genes: CP102262_1_1061

38. dATP:D-mannose 6-phosphotransferase (rxn15180_c0), EC 2.7.1.1, 2.7.1.2
   dATP + ALPHA-D-MANNOSE -> H+ + dADP + D-mannose-6-phosphate  (cytosol)
   Genes: CP102262_1_1061

39. dATP:D-mannose 6-phosphotransferase (rxn15181_c0), EC 2.7.1.1, 2.7.1.2
   dATP + beta-D-Mannose -> H+ + dADP + D-mannose-6-phosphate  (cytosol)
   Genes: CP102262_1_1061

40. dATP:D-glucosamine 6-phosphotransferase (rxn15288_c0), EC 2.7.1.1, 2.7.1.2
   dATP + beta-D-Glucosamine -> H+ + D-Glucosamine phosphate + dADP  (cytosol)
   Genes: CP102262_1_1061

41. dGTP:pyruvate 2-O-phosphotransferase (rxn01354_c0), EC 2.7.1.40
   H+ + Phosphoenolpyruvate + dGDP -> Pyruvate + dGTP  (cytosol)
   Genes: CP102262_1_565

42. NTP:pyruvate O2-phosphotransferase (rxn01667_c0), EC 2.7.1.40
   H+ + Phosphoenolpyruvate + NDP -> Pyruvate + NTP  (cytosol)
   Genes: CP102262_1_565

43. Ethanol:NAD+ oxidoreductase (rxn00543_c0), EC 1.1.1.1
   NAD + Ethanol <-> H+ + NADH + Acetaldehyde  (cytosol)
   Genes: CP102262_1_1003

44. acetaldehyde:NAD+ oxidoreductase (CoA-acetylating) (rxn00171_c0), EC 1.2.1.10
   NAD + CoA + Acetaldehyde <-> H+ + NADH + Acetyl-CoA  (cytosol)

45. acetyl-CoA:phosphate acetyltransferase (rxn00173_c0), EC 2.3.1.8
   Phosphate + Acetyl-CoA <-> CoA + Acetylphosphate  (cytosol)
   Genes: CP102262_1_929

46. ATP:D-fructose 6-phosphotransferase (rxn00547_c0), EC 2.7.1.1, 2.7.1.2
   ATP + D-Fructose -> H+ + ADP + D-fructose-6-phosphate  (cytosol)
   Genes: CP102262_1_1061

47. Glycerol:NAD+ oxidoreductase (rxn00763_c0), EC 1.1.1.21
   NAD + Glycerol <-> H+ + NADH + D-Glyceraldehyde  (cytosol)
   Genes: CP102262_1_1003 or CP102262_1_1068

48. D-Glyceraldehyde-3-phosphate:NAD+ oxidoreductase(phosphorylating) (rxn00781_c0), EC 1.2.1.12
   Phosphate + NAD + Glyceraldehyde3-phosphate <-> H+ + NADH + 1,3-Bisphospho-D-glycerate  (cytosol)
   Genes: CP102262_1_1346

49. ATP:3-phospho-D-glycerate 1-phosphotransferase (rxn01100_c0), EC 2.7.2.3
   ATP + 3-Phosphoglycerate <-> ADP + 1,3-Bisphospho-D-glycerate  (cytosol)
   Genes: CP102262_1_1491

50. 3-phospho-D-glycerate 1,2-phosphomutase (rxn01216_c0), EC 5.4.2.11
   H+ + 1,3-Bisphospho-D-glycerate -> DPG  (cytosol)
   Genes: CP102262_1_3056

51. 2,3-bisphospho-D-glycerate 2-phosphohydrolase (rxn01104_c0), EC 5.4.2.11
   H2O + DPG -> 2 H+ + Phosphate + 3-Phosphoglycerate  (cytosol)
   Genes: CP102262_1_3056

52. 2-Phospho-D-glycerate 2,3-phosphomutase (rxn01106_c0), EC 5.4.2.12
   2-Phospho-D-glycerate <-> 3-Phosphoglycerate  (cytosol)
   Genes: CP102262_1_250 or CP102262_1_3056 or CP102262_1_824

53. butanal:NAD+ oxidoreductase (CoA-acylating) (rxn00869_c0), EC 1.2.1.10
   NAD + CoA + Butanal <-> H+ + NADH + Butyryl-CoA  (cytosol)

54. ATP:D-mannose 6-phosphotransferase (rxn00975_c0), EC 2.7.1.1, 2.7.1.2
   ATP + D-Mannose -> H+ + ADP + D-mannose-6-phosphate  (cytosol)
   Genes: CP102262_1_1061

55. D-Ribulose-5-phosphate 3-epimerase (rxn01116_c0), EC 5.1.3.1
   D-Ribulose5-phosphate <-> D-Xylulose5-phosphate  (cytosol)
   Genes: CP102262_1_1277

56. ATP:beta-D-glucose 6-phosphotransferase (rxn01169_c0), EC 2.7.1.1, 2.7.1.2
   beta-D-Glucose + ATP -> H+ + ADP + beta-D-Glucose 6-phosphate  (cytosol)
   Genes: CP102262_1_1061

57. ATP:D-glucosamine 6-phosphotransferase (rxn01439_c0), EC 2.7.1.1, 2.7.1.2
   ATP + GLUM -> H+ + ADP + D-Glucosamine phosphate  (cytosol)
   Genes: CP102262_1_1061

58. Retinol:NAD+ oxidoreductase (rxn01530_c0), EC 1.1.1.1
   NAD + Retinol <-> H+ + NADH + Retinal  (cytosol)
   Genes: CP102262_1_1003

59. (R)-Mevalonate:NAD+ oxidoreductase (rxn01608_c0), EC 1.1.1.1
   NADH + Mevaldate -> NAD + Mevalonic acid  (cytosol)
   Genes: CP102262_1_1003

60. Propane-1,3-diol:NAD+ 1-oxidoreductase (rxn01710_c0), EC 1.1.1.1
   H+ + NADH + Propanal <-> NAD + Optal  (cytosol)
   Genes: CP102262_1_1003

61. Phenylethylalcohol:NAD+ oxidoreductase (rxn01902_c0), EC 1.1.1.1
   NAD + 2-phenylethanol <-> H+ + NADH + alpha-Tolualdehyde  (cytosol)
   Genes: CP102262_1_1003

62. ATP:D-hexose 6-phosphotransferase (rxn02042_c0), EC 2.7.1.1, 2.7.1.2
   ATP + D-Hexose -> ADP + D-Hexose 6-phosphate  (cytosol)
   Genes: CP102262_1_1061

63. ATP:D-hexose 6-phosphotransferase (rxn02057_c0), EC 2.7.1.1, 2.7.1.2
   ATP + Sorbitol -> H+ + ADP + Sorbitol 6-phosphate  (cytosol)
   Genes: CP102262_1_1061

64. 3-Phospho-D-erythronate hydro-lyase (rxn02936_c0), EC 4.2.1.11
   3-Phospho-D-erythronate <-> H2O + Phosphoenol-4-deoxy-3-tetrulosonate  (cytosol)
   Genes: CP102262_1_2880

65. 4-Hydroxyphenylethanol:NAD+ oxidoreductase (rxn02996_c0), EC 1.1.1.1
   NAD + Tyrosol <-> H+ + NADH + 4-Hydroxyphenylacetaldehyde  (cytosol)
   Genes: CP102262_1_1003

66. rxn03282 (rxn03282_c0), EC 1.1.1.1
   NAD + 5beta-Cholestane-3alpha,7alpha,26-triol <-> H+ + NADH + 3alpha,7alpha-Dihydroxy-5beta-cholestan-26-al  (cytosol)
   Genes: CP102262_1_1003

67. 3,4-Dihydroxyphenylethyleneglycol:NAD+ oxidoreductase (rxn03333_c0), EC 1.1.1.1
   NAD + 3,4-Dihydroxyphenylethyleneglycol <-> H+ + NADH + 3,4-Dihydroxymandelaldehyde  (cytosol)
   Genes: CP102262_1_1003

68. 3-Methylbutanol:NAD(P) oxidoreductase (rxn03955_c0), EC 1.1.1.1
   NAD + Isoamyl alcohol <-> H+ + NADH + 3-Methylbutanal  (cytosol)
   Genes: CP102262_1_1003

69. 1-hydroxymethylnaphthalene:NAD+ oxidoreductase (rxn04726_c0), EC 1.1.1.1
   NAD + 1-Naphthalenemethanol <-> H+ + NADH + 1-Naphthaldehyde  (cytosol)
   Genes: CP102262_1_1003

70. (2-naphthyl)methanol:NAD+ oxidoreductase (rxn04736_c0), EC 1.1.1.1
   NAD + (2-Naphthyl)methanol <-> H+ + NADH + 2-Naphthaldehyde  (cytosol)
   Genes: CP102262_1_1003

71. Trichloroethanol:NAD+ oxidoreductase (rxn04908_c0), EC 1.1.1.1
   H+ + NADH + Chloral hydrate -> H2O + NAD + Trichloroethanol  (cytosol)
   Genes: CP102262_1_1003

72. alcophosphamide:NAD+ oxidoreductase (rxn11809_c0), EC 1.1.1.1
   H+ + NADH + Aldophosphamide <-> NAD + Alcophosphamide  (cytosol)
   Genes: CP102262_1_1003

73. 2-phenyl-1,3-propanediol monocarbamate:NAD+ oxidoreductase (rxn11834_c0), EC 1.1.1.1
   NAD + 2-Phenyl-1,3-propanediol monocarbamate <-> H+ + NADH + 3-Carbamoyl-2-phenylpropionaldehyde  (cytosol)
   Genes: CP102262_1_1003

74. 4-hydroxy-5-phenyltetrahydro-1,3-oxazin-2-one:NAD+ oxidoreductase (rxn11838_c0), EC 1.1.1.1
   NAD + 4-Hydroxy-5-phenyltetrahydro-1,3-oxazin-2-one <-> H+ + NADH + 5-Phenyl-1,3-oxazinane-2,4-dione  (cytosol)
   Genes: CP102262_1_1003

75. trans-3-Chloro-2-propene-1-ol:NAD+ oxidoreductase (rxn14054_c0), EC 1.1.1.1
   NAD + trans-3-Chloro-2-propene-1-ol <-> H+ + NADH + 3-Chloroallyl aldehyde  (cytosol)
   Genes: CP102262_1_1003

76. cis-3-Chloro-2-propene-1-ol:NAD+ oxidoreductase (rxn14089_c0), EC 1.1.1.1
   NAD + cis-3-Chloro-2-propene-1-ol <-> H+ + NADH + cis-3-Chloroallyl aldehyde  (cytosol)
   Genes: CP102262_1_1003

77. ATP:D-fructose 6-phosphotransferase (rxn15081_c0), EC 2.7.1.1, 2.7.1.2
   ATP + D-Fructose -> H+ + ADP + 6-O-phosphonato-beta-D-fructofuranose  (cytosol)
   Genes: CP102262_1_1061

78. ATP:D-mannose 6-phosphotransferase (rxn15173_c0), EC 2.7.1.1, 2.7.1.2
   ATP + ALPHA-D-MANNOSE -> H+ + ADP + D-mannose-6-phosphate  (cytosol)
   Genes: CP102262_1_1061

79. ATP:D-mannose 6-phosphotransferase (rxn15174_c0), EC 2.7.1.1, 2.7.1.2
   ATP + beta-D-Mannose -> H+ + ADP + D-mannose-6-phosphate  (cytosol)
   Genes: CP102262_1_1061

80. ATP:alpha-D-glucose 6-phosphotransferase (rxn15249_c0), EC 2.7.1.1, 2.7.1.2
   ATP + ALPHA-D-GLUCOSE -> H+ + ADP + 6-O-phosphonato-alpha-D-glucopyranose  (cytosol)
   Genes: CP102262_1_1061

81. ATP:D-glucosamine 6-phosphotransferase (rxn15284_c0), EC 2.7.1.1, 2.7.1.2
   ATP + beta-D-Glucosamine -> H+ + ADP + D-Glucosamine phosphate  (cytosol)
   Genes: CP102262_1_1061

82. ATP:D-fructose 6-phosphotransferase (rxn15435_c0), EC 2.7.1.1, 2.7.1.2
   ATP + FRUCTOSE -> H+ + ADP + 6-O-phosphonato-beta-D-fructofuranose  (cytosol)
   Genes: CP102262_1_1061

83. Ribulose Phosphate 3 Epimerase (rxn33862_c0), EC 5.1.3.1
   L-ribulose-5-phosphate <-> L-Xylulose 5-phosphate  (cytosol)
   Genes: CP102262_1_1277